D-Alanine metabolism in [Clostridium] saccharolyticum WM1
Subsystem of KBase model GCF_000144625.1, a genome-scale metabolic model of [Clostridium] saccharolyticum WM1. It holds 3 reactions and 2 genes.
The model file names no subsystems; reactions are grouped by the subsystem or pathway that their identifiers have in BiGG, VMH, KEGG or MetaCyc, so a group may be only a fragment of its pathway.

1. alanine racemase, EC 5.1.1.1
   L-Alanine <=> D-Alanine  (cytosol)
   Genes: CLOSA_RS08045

2. D-Alanine:2-oxoglutarate aminotransferase, EC 2.6.1.21
   2-Oxoglutarate + D-Alanine <=> Pyruvate + D-Glutamate  (cytosol)
   Genes: CLOSA_RS06220

3. D-AlanineD-Alanine ligase (ADP-forming), EC 6.3.2.4
   ATP + 2 D-Alanine => ADP + Phosphate + H+ + Ala-Ala  (cytosol)